ecModel_batch (SysBioChalmers/EnzymeConstrained_humanModels): Androgen metabolism
Organism: Homo sapiens
41 reactions and 12 genes.

1. (No1)
   dehydroepiandrosterone [cytosol] + NAD+ [cytosol] + 5.6805e-08 prot_P26439 [extracellular] → 5-androstene-3,17-dione [cytosol] + H+ [cytosol] + NADH [cytosol]
   Genes: HSD3B2

2. (No1)
   5-androstene-3,17-dione [cytosol] + H+ [cytosol] + NAD+ [cytosol] + 2.0425e-05 prot_P26439 [extracellular] → 4-androstene-3,17-dione [cytosol] + NADH [cytosol]
   Genes: HSD3B2

3. (arm)
   4-androstene-3,17-dione + H+ + NADPH → pmet_HMR_1973  (cytosol)
   Genes: HSD17B1 or HSD17B7 or HSD17B12 or HSD17B11 or HSD17B8

4. (No1)
   4.7893e-05 prot_P14061 [extracellular] + pmet_HMR_1973 [cytosol] → NADP+ [cytosol] + testosterone [cytosol]
   Genes: HSD17B1

5. (arm)
   H+ + NADPH + testosterone → pmet_HMR_1976  (cytosol)
   Genes: SRD5A3 or SRD5A1

6. (No1)
   5.6632e-07 prot_Q9H8P0 [extracellular] + pmet_HMR_1976 [cytosol] → 5-alpha-dihydrotestosterone [cytosol] + NADP+ [cytosol]
   Genes: SRD5A3

7. (No1)
   5-alpha-dihydrotestosterone [cytosol] + H+ [cytosol] + sulfate [cytosol] + 4.2867e-05 prot_P08842 [extracellular] → 5alpha-dihydrotestosterone-sulfate [cytosol] + H2O [cytosol]
   Genes: STS

8. (reversible) (No1)
   5alpha-dihydrotestosterone-sulfate [cytosol] + H2O [cytosol] + 4.2867e-05 prot_P08842 [extracellular] → 5-alpha-dihydrotestosterone [cytosol] + H+ [cytosol] + sulfate [cytosol]
   Genes: STS

9. (reversible) (No1)
   androsterone [cytosol] + H+ [cytosol] + sulfate [cytosol] + 4.2867e-05 prot_P08842 [extracellular] → androsterone sulfate [cytosol] + H2O [cytosol]
   Genes: STS

10. (No1)
   androsterone sulfate [cytosol] + H2O [cytosol] + 4.2867e-05 prot_P08842 [extracellular] → androsterone [cytosol] + H+ [cytosol] + sulfate [cytosol]
   Genes: STS

11. (No2)
   5.6632e-07 prot_P18405 [extracellular] + pmet_HMR_1976 [cytosol] → 5-alpha-dihydrotestosterone [cytosol] + NADP+ [cytosol]
   Genes: SRD5A1

12. (No2)
   0.00038052 prot_P56937 [extracellular] + pmet_HMR_1973 [cytosol] → NADP+ [cytosol] + testosterone [cytosol]
   Genes: HSD17B7

13. (No3)
   4.7893e-05 prot_Q53GQ0 [extracellular] + pmet_HMR_1973 [cytosol] → NADP+ [cytosol] + testosterone [cytosol]
   Genes: HSD17B12

14. (No4)
   4.7893e-05 prot_Q8NBQ5 [extracellular] + pmet_HMR_1973 [cytosol] → NADP+ [cytosol] + testosterone [cytosol]
   Genes: HSD17B11

15. (No5)
   4.7893e-05 prot_Q92506 [extracellular] + pmet_HMR_1973 [cytosol] → NADP+ [cytosol] + testosterone [cytosol]
   Genes: HSD17B8

16. (No1)
   dehydroepiandrosterone [endoplasmic reticulum] + NAD+ [endoplasmic reticulum] + 5.6805e-08 prot_P26439 [extracellular] → 5-androstene-3,17-dione [endoplasmic reticulum] + H+ [endoplasmic reticulum] + NADH [endoplasmic reticulum]
   Genes: HSD3B2

17. (No1)
   5-androstene-3,17-dione [endoplasmic reticulum] + H+ [endoplasmic reticulum] + NAD+ [endoplasmic reticulum] + 2.0425e-05 prot_P26439 [extracellular] → 4-androstene-3,17-dione [endoplasmic reticulum] + NADH [endoplasmic reticulum]
   Genes: HSD3B2

18. (arm)
   4-androstene-3,17-dione + H+ + NADPH → pmet_HMR_1974  (endoplasmic reticulum)
   Genes: HSD17B1 or HSD17B7 or HSD17B12 or HSD17B11 or HSD17B8

19. (No1)
   4.7893e-05 prot_P14061 [extracellular] + pmet_HMR_1974 [endoplasmic reticulum] → NADP+ [endoplasmic reticulum] + testosterone [endoplasmic reticulum]
   Genes: HSD17B1

20. (arm)
   H+ + NADPH + testosterone → pmet_HMR_1977  (endoplasmic reticulum)
   Genes: SRD5A3 or SRD5A1

21. (No1)
   5.6632e-07 prot_Q9H8P0 [extracellular] + pmet_HMR_1977 [endoplasmic reticulum] → 5-alpha-dihydrotestosterone [endoplasmic reticulum] + NADP+ [endoplasmic reticulum]
   Genes: SRD5A3

22. (No2)
   5.6632e-07 prot_P18405 [extracellular] + pmet_HMR_1977 [endoplasmic reticulum] → 5-alpha-dihydrotestosterone [endoplasmic reticulum] + NADP+ [endoplasmic reticulum]
   Genes: SRD5A1

23. (No2)
   0.00038052 prot_P56937 [extracellular] + pmet_HMR_1974 [endoplasmic reticulum] → NADP+ [endoplasmic reticulum] + testosterone [endoplasmic reticulum]
   Genes: HSD17B7

24. (No3)
   4.7893e-05 prot_Q53GQ0 [extracellular] + pmet_HMR_1974 [endoplasmic reticulum] → NADP+ [endoplasmic reticulum] + testosterone [endoplasmic reticulum]
   Genes: HSD17B12

25. (No4)
   4.7893e-05 prot_Q8NBQ5 [extracellular] + pmet_HMR_1974 [endoplasmic reticulum] → NADP+ [endoplasmic reticulum] + testosterone [endoplasmic reticulum]
   Genes: HSD17B11

26. (No5)
   4.7893e-05 prot_Q92506 [extracellular] + pmet_HMR_1974 [endoplasmic reticulum] → NADP+ [endoplasmic reticulum] + testosterone [endoplasmic reticulum]
   Genes: HSD17B8

27. (arm)
   4-androstene-3,17-dione + H+ + NADPH → pmet_HMR_2015  (endoplasmic reticulum)
   Genes: SRD5A3 or SRD5A1

28. (No1)
   5.6632e-07 prot_Q9H8P0 [extracellular] + pmet_HMR_2015 [endoplasmic reticulum] → 5alpha-androstane-3,17-dione [endoplasmic reticulum] + NADP+ [endoplasmic reticulum]
   Genes: SRD5A3

29. (No1)
   5alpha-androstane-3,17-dione [endoplasmic reticulum] + H+ [endoplasmic reticulum] + NADH [endoplasmic reticulum] + 5.4466e-07 prot_P52895 [extracellular] → androsterone [endoplasmic reticulum] + NAD+ [endoplasmic reticulum]
   Genes: AKR1C2

30. (No1)
   5alpha-androstane-3,17-dione [endoplasmic reticulum] + H+ [endoplasmic reticulum] + NADPH [endoplasmic reticulum] + 1.5518e-06 prot_P52895 [extracellular] → androsterone [endoplasmic reticulum] + NADP+ [endoplasmic reticulum]
   Genes: AKR1C2

31. (reversible) (arm)
   5alpha-androstane-3,17-dione + NADP+ → pmet_HMR_2015_REV  (endoplasmic reticulum)
   Genes: SRD5A3 or SRD5A1

32. (reversible) (No1)
   5.6632e-07 prot_Q9H8P0 [extracellular] + pmet_HMR_2015_REV [endoplasmic reticulum] → 4-androstene-3,17-dione [endoplasmic reticulum] + H+ [endoplasmic reticulum] + NADPH [endoplasmic reticulum]
   Genes: SRD5A3

33. (reversible) (No2)
   5.6632e-07 prot_P18405 [extracellular] + pmet_HMR_2015_REV [endoplasmic reticulum] → 4-androstene-3,17-dione [endoplasmic reticulum] + H+ [endoplasmic reticulum] + NADPH [endoplasmic reticulum]
   Genes: SRD5A1

34. (No2)
   5.6632e-07 prot_P18405 [extracellular] + pmet_HMR_2015 [endoplasmic reticulum] → 5alpha-androstane-3,17-dione [endoplasmic reticulum] + NADP+ [endoplasmic reticulum]
   Genes: SRD5A1

35. (No1)
   H+ [cytosol] + NADPH [cytosol] + O2 [cytosol] + pregnenolone [cytosol] + 0.0003268 prot_P05093 [extracellular] → 17alpha-hydroxypregnenolone [cytosol] + H2O [cytosol] + NADP+ [cytosol]
   Genes: CYP17A1

36. (No1)
   17alpha-hydroxypregnenolone [cytosol] + PAPS [cytosol] + 0.021368 prot_O00204 [extracellular] → 17alpha-hydroxypregnenolone sulfate [cytosol] + H+ [cytosol] + PAP [cytosol]
   Genes: SULT2B1

37. (No1)
   17alpha-hydroxypregnenolone sulfate [cytosol] + H2O [cytosol] + 4.2867e-05 prot_P08842 [extracellular] → 17alpha-hydroxypregnenolone [cytosol] + H+ [cytosol] + sulfate [cytosol]
   Genes: STS

38. (No1)
   17alpha-hydroxypregnenolone [cytosol] + NAD+ [cytosol] + 0.0023148 prot_P26439 [extracellular] → H+ [cytosol] + NADH [cytosol] + pregn-5-ene-3,20-dione-17-ol [cytosol]
   Genes: HSD3B2

39. (No1)
   pregn-5-ene-3,20-dione-17-ol [cytosol] + 5.6805e-08 prot_P26439 [extracellular] → 17alpha-hydroxyprogesterone [cytosol]
   Genes: HSD3B2

40. (No1)
   PAPS [cytosol] + pregnenolone [cytosol] + 0.021368 prot_O00204 [extracellular] → H+ [cytosol] + PAP [cytosol] + pregnenolone sulfate [cytosol]
   Genes: SULT2B1

41. (No1)
   H2O [cytosol] + pregnenolone sulfate [cytosol] + 4.2867e-05 prot_P08842 [extracellular] → H+ [cytosol] + pregnenolone [cytosol] + sulfate [cytosol]
   Genes: STS